Filifactor alocis ATCC 35896 (cgj-tang/MAMBO_MCMC_run): Transport, extracellular
Organism: Filifactor alocis ATCC 35896
77 reactions and 25 genes.
The model file names no subsystems; reactions are grouped by the subsystem or pathway that their identifiers have in BiGG, VMH, KEGG or MetaCyc, so a group may be only a fragment of its pathway.

1. 1,2 diacylglycerol transport (extracellular to cytoplasm, n-C18:0) (12DGR180ti)
   1,2-Diacyl-sn-glycerol (dioctadecanoyl, n-C18:0) [extracellular] -> 1,2-Diacyl-sn-glycerol (dioctadecanoyl, n-C18:0) [cytosol]

2. 1,5-Diaminopentane (cadaverine) export (15DAPt)
   1,5-Diaminopentane [cytosol] -> 1,5-Diaminopentane [extracellular]

3. 2-Demethylmenaquinone 8 uptake via ABC transporter (2DMMQ8abc)
   2-Demethylmenaquinone 8 [extracellular] + ATP [cytosol] + H2O [cytosol] -> 2-Demethylmenaquinone 8 [cytosol] + ADP [cytosol] + H+ [cytosol] + phosphate [cytosol]

4. 2-Oxobutanoate transport via proton symport, reversible (2OBUTt2r)
   2-Oxobutanoate [extracellular] + H+ [extracellular] <-> 2-Oxobutanoate [cytosol] + H+ [cytosol]

5. 3-Methyl-2-oxopentanoate transport via proton symport reversible (3MOPt2r)
   3-methyl-2-oxopentanoate [extracellular] + H+ [extracellular] <-> 3-methyl-2-oxopentanoate [cytosol] + H+ [cytosol]

6. acetaldehyde reversible transport (ACALDt)
   acetaldehyde [extracellular] <-> acetaldehyde [cytosol]

7. acetate transporter (ACtr)
   acetate [extracellular] <-> acetate [cytosol]

8. adenine transport in via proton symport, reversible (ADEt2r)
   Adenine [extracellular] + H+ [extracellular] <-> Adenine [cytosol] + H+ [cytosol]

9. L-alanyl-L-aspartate transport via ABC system (ALAASPabc)
   L-alanyl-L-aspartate [extracellular] + ATP [cytosol] + H2O [cytosol] -> ADP [cytosol] + L-alanyl-L-aspartate [cytosol] + H+ [cytosol] + phosphate [cytosol]
   Genes: g.26890.CDS.1114 or g.26890.CDS.1299 or g.26890.CDS.1218 or g.26890.CDS.993

10. L-alanyl-L-glutamine transport via ABC system (ALAGLNabc)
   L-alanyl-L-glutamine [extracellular] + ATP [cytosol] + H2O [cytosol] -> ADP [cytosol] + L-alanyl-L-glutamine [cytosol] + H+ [cytosol] + phosphate [cytosol]
   Genes: g.26890.CDS.1114 or g.26890.CDS.1299 or g.26890.CDS.1218 or g.26890.CDS.993

11. L-alanyl-L-glutamate transport via ABC system (ALAGLUabc)
   L-alanyl-L-glutamate [extracellular] + ATP [cytosol] + H2O [cytosol] -> ADP [cytosol] + L-alanyl-L-glutamate [cytosol] + H+ [cytosol] + phosphate [cytosol]
   Genes: g.26890.CDS.1114 or g.26890.CDS.1299 or g.26890.CDS.1218 or g.26890.CDS.993

12. L-alanylglycine transport via ABC system (ALAGLYabc)
   L-alanylglycine [extracellular] + ATP [cytosol] + H2O [cytosol] -> ADP [cytosol] + L-alanylglycine [cytosol] + H+ [cytosol] + phosphate [cytosol]
   Genes: g.26890.CDS.1114 or g.26890.CDS.1299 or g.26890.CDS.1218 or g.26890.CDS.993

13. L-alanyl-L-histidine transport via ABC system (ALAHISabc)
   L-alanyl-L-histidine [extracellular] + ATP [cytosol] + H2O [cytosol] -> ADP [cytosol] + L-alanyl-L-histidine [cytosol] + H+ [cytosol] + phosphate [cytosol]
   Genes: g.26890.CDS.1114 or g.26890.CDS.1299 or g.26890.CDS.1218 or g.26890.CDS.993

14. L-alanyl-L-leucine transport via ABC system (ALALEUabc)
   L-alanyl-L-leucine [extracellular] + ATP [cytosol] + H2O [cytosol] -> ADP [cytosol] + L-alanyl-L-leucine [cytosol] + H+ [cytosol] + phosphate [cytosol]
   Genes: g.26890.CDS.1114 or g.26890.CDS.1299 or g.26890.CDS.1218 or g.26890.CDS.993

15. L-alanyl-L-threonine transport via ABC system (ALATHRabc)
   L-alanyl-L-threonine [extracellular] + ATP [cytosol] + H2O [cytosol] -> ADP [cytosol] + L-alanyl-L-threonine [cytosol] + H+ [cytosol] + phosphate [cytosol]
   Genes: g.26890.CDS.1114 or g.26890.CDS.1299 or g.26890.CDS.1218 or g.26890.CDS.993

16. L-alanine reversible transport via proton symport (ALAt2r)
   L-alanine [extracellular] + H+ [extracellular] <-> L-alanine [cytosol] + H+ [cytosol]

17. L arginine transport in via proton symport (ARGt2)
   L-argininium(1+) [extracellular] + H+ [extracellular] -> L-argininium(1+) [cytosol] + H+ [cytosol]
   Genes: Unknown

18. Biotin transport via ABC system (BTNabc)
   ATP [cytosol] + Biotin [extracellular] + H2O [cytosol] -> ADP [cytosol] + Biotin [cytosol] + H+ [cytosol] + phosphate [cytosol]
   Genes: g.26890.CDS.602 or g.26890.CDS.222

19. butanesulfonate transport via ABC system (BUTSO3abc)
   ATP [cytosol] + butanesulfonate [extracellular] + H2O [cytosol] -> ADP [cytosol] + butanesulfonate [cytosol] + H+ [cytosol] + phosphate [cytosol]
   Genes: Unknown and Unknown and g.26890.CDS.1155

20. Butyrate transport via proton symport, reversible (BUTt2r)
   butyrate [extracellular] + H+ [extracellular] <-> butyrate [cytosol] + H+ [cytosol]

21. Calcium transport via proton antiport, irreversible (CAt4i)
   calcium(2+) [extracellular] + H+ [cytosol] -> calcium(2+) [cytosol] + H+ [extracellular]
   Genes: Unknown

22. L-cysteinylglycine transport via ABC system (CGLYabc)
   ATP [cytosol] + L-cysteinylglycine [extracellular] + H2O [cytosol] -> ADP [cytosol] + L-cysteinylglycine [cytosol] + H+ [cytosol] + phosphate [cytosol]
   Genes: g.26890.CDS.1114 or g.26890.CDS.1299 or g.26890.CDS.1218 or g.26890.CDS.993

23. CO2 transporter via diffusion (CO2t)
   CO2 [extracellular] <-> CO2 [cytosol]
   Genes: Unknown

24. cytosine transport inout via proton symporter (CSNt6)
   cytosine [extracellular] + H+ [extracellular] <-> cytosine [cytosol] + H+ [cytosol]

25. L-cysteine reversible transport via proton symport (CYSt2r)
   L-cysteine [extracellular] + H+ [extracellular] <-> L-cysteine [cytosol] + H+ [cytosol]

26. cytidine transport in via proton symport, reversible (CYTDt2r)
   Cytidine [extracellular] + H+ [extracellular] <-> Cytidine [cytosol] + H+ [cytosol]

27. deoxyadenosine transport in via proton symport reversible (DADNt2r)
   2-deoxyadenosine [extracellular] + H+ [extracellular] <-> 2-deoxyadenosine [cytosol] + H+ [cytosol]

28. M-diaminopimelic acid ABC transport (DAPabc)
   meso-2,6-Diaminoheptanedioate [extracellular] + ATP [cytosol] + H2O [cytosol] -> meso-2,6-Diaminoheptanedioate [cytosol] + ADP [cytosol] + H+ [cytosol] + phosphate [cytosol]
   Genes: Unknown

29. deoxycytidine transport in via proton symport reversible (DCYTt2r)
   Deoxycytidine [extracellular] + H+ [extracellular] <-> Deoxycytidine [cytosol] + H+ [cytosol]

30. Deoxyguanosine transport via proton symport reversible (DGSNt2r)
   Deoxyguanosine [extracellular] + H+ [extracellular] <-> Deoxyguanosine [cytosol] + H+ [cytosol]

31. Deoxyribose transport via ABC system (DRIBabc)
   ATP [cytosol] + 2-deoxy-D-ribose [extracellular] + H2O [cytosol] -> ADP [cytosol] + 2-deoxy-D-ribose [cytosol] + H+ [cytosol] + phosphate [cytosol]
   Genes: g.26890.CDS.52 and g.26890.CDS.674 and g.26890.CDS.323 and g.26890.CDS.584

32. ethanesulfonate transport via ABC system (ETHSO3abc)
   ATP [cytosol] + ethanesulfonate [extracellular] + H2O [cytosol] -> ADP [cytosol] + ethanesulfonate [cytosol] + H+ [cytosol] + phosphate [cytosol]
   Genes: Unknown and Unknown and g.26890.CDS.1155

33. formate transport in via proton symport (FORt2r)
   Formate [extracellular] + H+ [extracellular] <-> Formate [cytosol] + H+ [cytosol]
   Genes: g.26890.CDS.1266

34. L-glutamine reversible transport via proton symport (GLNt2r)
   L-glutamine [extracellular] + H+ [extracellular] <-> L-glutamine [cytosol] + H+ [cytosol]

35. Glycyl-L-asparagine transport via ABC system (GLYASNabc)
   ATP [cytosol] + Glycyl-L-asparagine [extracellular] + H2O [cytosol] -> ADP [cytosol] + Glycyl-L-asparagine [cytosol] + H+ [cytosol] + phosphate [cytosol]
   Genes: g.26890.CDS.1114 or g.26890.CDS.1299 or g.26890.CDS.1218 or g.26890.CDS.993

36. Glycyl-L-aspartate transport via ABC system (GLYASPabc)
   ATP [cytosol] + Glycyl-L-aspartate [extracellular] + H2O [cytosol] -> ADP [cytosol] + Glycyl-L-aspartate [cytosol] + H+ [cytosol] + phosphate [cytosol]
   Genes: g.26890.CDS.1114 or g.26890.CDS.1299 or g.26890.CDS.1218 or g.26890.CDS.993

37. glycerol transport via channel (GLYCt), EC 1.1.3.15
   Glycerol [cytosol] <-> Glycerol [extracellular]

38. Glycyl-L-glutamine transport via ABC system (GLYGLNabc)
   ATP [cytosol] + Glycyl-L-glutamine [extracellular] + H2O [cytosol] -> ADP [cytosol] + Glycyl-L-glutamine [cytosol] + H+ [cytosol] + phosphate [cytosol]
   Genes: g.26890.CDS.1114 or g.26890.CDS.1299 or g.26890.CDS.1218 or g.26890.CDS.993

39. Glycyl-L-glutamate transport via ABC system (GLYGLUabc)
   ATP [cytosol] + Glycyl-L-glutamate [extracellular] + H2O [cytosol] -> ADP [cytosol] + Glycyl-L-glutamate [cytosol] + H+ [cytosol] + phosphate [cytosol]
   Genes: g.26890.CDS.1114 or g.26890.CDS.1299 or g.26890.CDS.1218 or g.26890.CDS.993

40. transport of Glycylleucine by the apical PEPT1 amino acid transporters across the brush border cells of the enterocytes of the intestine and renal cells (GLYLEUPEPT1tc)
   Glycylleucine [extracellular] + H+ [extracellular] -> Glycylleucine [cytosol] + H+ [cytosol]
   Genes: g.26890.CDS.1114 or g.26890.CDS.1299 or g.26890.CDS.1218 or g.26890.CDS.993

41. hydrolysis of Glycylleucine in the small intestine for cellular uptake (GLYLEUHYDROc), EC 3.4.11.2
   Glycylleucine + H2O <-> Glycine + L-leucine  (cytosol)
   Genes: g.26890.CDS.1272 or g.26890.CDS.1464 or g.26890.CDS.327 or g.26890.CDS.501 or g.26890.CDS.1719

42. hydrolysis of Prolylglycine in the small intestine for cellular uptake (GLYPROPRO1c), EC 3.4.13.18
   Glycylproline + H2O <-> Glycine + L-proline  (cytosol)
   Genes: g.26890.CDS.1272 or g.26890.CDS.1464 or g.26890.CDS.327 or g.26890.CDS.1719 or g.26890.CDS.501

43. glycine reversible transport via proton symport (GLYt2r)
   Glycine [extracellular] + H+ [extracellular] <-> Glycine [cytosol] + H+ [cytosol]

44. L-proline reversible transport via proton symport (PROt2r)
   H+ [extracellular] + L-proline [extracellular] <-> H+ [cytosol] + L-proline [cytosol]

45. Glycyl-L-methionine transport via ABC system (GLYMETabc)
   ATP [cytosol] + Glycyl-L-methionine [extracellular] + H2O [cytosol] -> ADP [cytosol] + Glycyl-L-methionine [cytosol] + H+ [cytosol] + phosphate [cytosol]
   Genes: g.26890.CDS.1114 or g.26890.CDS.1299 or g.26890.CDS.1218 or g.26890.CDS.993

46. Glycyl-L-phenylalanine transport via ABC system (GLYPHEabc)
   ATP [cytosol] + Glycylphenylalanine [extracellular] + H2O [cytosol] -> ADP [cytosol] + Glycylphenylalanine [cytosol] + H+ [cytosol] + phosphate [cytosol]
   Genes: g.26890.CDS.1114 or g.26890.CDS.1299 or g.26890.CDS.1218 or g.26890.CDS.993

47. Glycyl-L-proline transport via ABC system (GLYPROabc)
   ATP [cytosol] + Glycylproline [extracellular] + H2O [cytosol] -> ADP [cytosol] + Glycylproline [cytosol] + H+ [cytosol] + phosphate [cytosol]
   Genes: g.26890.CDS.1114 or g.26890.CDS.1299 or g.26890.CDS.1218 or g.26890.CDS.993

48. Guanine transport (GUAt), EC 1.11.1.9
   Guanine [extracellular] <-> Guanine [cytosol]

49. guanine transport in via proton symport (GUAt2)
   Guanine [extracellular] + H+ [extracellular] -> Guanine [cytosol] + H+ [cytosol]

50. H2O transport via diffusion (H2Ot)
   H2O [extracellular] <-> H2O [cytosol]
   Genes: Unknown

51. h2s transport (diffusion) (H2St)
   Hydrogen sulfide [extracellular] <-> Hydrogen sulfide [cytosol]

52. Mercury (Hg+2) ABC transporter (HG2abc)
   ATP [cytosol] + H2O [cytosol] + Hg2+ [cytosol] -> ADP [cytosol] + H+ [cytosol] + Hg2+ [extracellular] + phosphate [cytosol]
   Genes: g.26890.CDS.409 or g.26890.CDS.370

53. Hypoxanthine transport irreversible (HYXNti)
   Hypoxanthine [extracellular] -> Hypoxanthine [cytosol]
   Genes: g.26890.CDS.1498

54. isethionate transport via ABC system (ISETACabc)
   ATP [cytosol] + H2O [cytosol] + Isethionic acid [extracellular] -> ADP [cytosol] + H+ [cytosol] + Isethionic acid [cytosol] + phosphate [cytosol]
   Genes: g.26890.CDS.1155 and Unknown and Unknown

55. L-methionyl-L-alanine transport via ABC system (METALAabc)
   ATP [cytosol] + H2O [cytosol] + L-methionyl-L-alanine [extracellular] -> ADP [cytosol] + H+ [cytosol] + L-methionyl-L-alanine [cytosol] + phosphate [cytosol]
   Genes: g.26890.CDS.1114 or g.26890.CDS.1299 or g.26890.CDS.1218 or g.26890.CDS.993

56. L-methionine reversible transport via proton symport (METt2r)
   H+ [extracellular] + L-methionine [extracellular] <-> H+ [cytosol] + L-methionine [cytosol]

57. Menaquinone secretion/ uptake (menaquinone 8) (MK8t)
   Menaquinone 8 [cytosol] <-> Menaquinone 8 [extracellular]

58. Nicotinic acid transport by proton symport reversible (NACt2r)
   H+ [cytosol] + Nicotinate [cytosol] <-> H+ [extracellular] + Nicotinate [extracellular]

59. sodium proton antiporter (H:NA is 1:1) (NAt3_1)
   H+ [extracellular] + Sodium [cytosol] <-> H+ [cytosol] + Sodium [extracellular]
   Genes: g.26890.CDS.503 or (g.26890.CDS.96 and g.26890.CDS.503)

60. NH4tb, EC 3.2.1.18
   Ammonium [extracellular] <-> Ammonium [cytosol]

61. o2 transport (diffusion) (O2t), EC 3.1.3.5
   O2 [extracellular] <-> O2 [cytosol]
   Genes: Unknown

62. fatty acid transport via diffusion (OCDCAtr)
   octadecanoate (n-C18:0) [extracellular] <-> octadecanoate (n-C18:0) [cytosol]

63. orntithine reversible transport in via proton symport (ORNt2r)
   H+ [extracellular] + Ornithine [extracellular] <-> H+ [cytosol] + Ornithine [cytosol]

64. Lead (Pb+2) ABC transporter (PBt)
   ATP [cytosol] + H2O [cytosol] + Lead [cytosol] -> ADP [cytosol] + H+ [cytosol] + Lead [extracellular] + phosphate [cytosol]
   Genes: g.26890.CDS.409 or g.26890.CDS.370

65. Pantothenate transport via ECF transporter (PNTOabc)
   ATP [cytosol] + H2O [cytosol] + (R)-Pantothenate [extracellular] -> ADP [cytosol] + H+ [cytosol] + phosphate [cytosol] + (R)-Pantothenate [cytosol]

66. Pyridoxamine transport via ECF transporter (PYDAMabc)
   ATP [cytosol] + H2O [cytosol] + Pyridoxamine [extracellular] -> ADP [cytosol] + H+ [cytosol] + phosphate [cytosol] + Pyridoxamine [cytosol]

67. Pyridoxine transport via ECF transporter (PYDXNabc)
   ATP [cytosol] + H2O [cytosol] + Pyridoxine [extracellular] -> ADP [cytosol] + H+ [cytosol] + phosphate [cytosol] + Pyridoxine [cytosol]

68. Pyridoxal transport via ECF transporter (PYDXabc)
   ATP [cytosol] + H2O [cytosol] + Pyridoxal [extracellular] -> ADP [cytosol] + H+ [cytosol] + phosphate [cytosol] + Pyridoxal [cytosol]

69. Ubiquinone-8 uptake via ABC transporter (Q8abc)
   ATP [cytosol] + H2O [cytosol] + Ubiquinone-8 [extracellular] -> ADP [cytosol] + H+ [cytosol] + phosphate [cytosol] + Ubiquinone-8 [cytosol]

70. D-ribose transport out via ABC system (RIBABCte)
   ATP [cytosol] + H2O [cytosol] + D-ribose [cytosol] -> ADP [cytosol] + H+ [cytosol] + phosphate [cytosol] + D-ribose [extracellular]
   Genes: g.26890.CDS.584 and g.26890.CDS.52 and g.26890.CDS.323 and g.26890.CDS.674

71. riboflavin transport in via proton symport reversible (RIBFLVt2r)
   H+ [extracellular] + Riboflavin [extracellular] <-> H+ [cytosol] + Riboflavin [cytosol]
   Genes: g.26890.CDS.1380

72. Siroheme transport via ABC system (SHEMEabc)
   ATP [cytosol] + H2O [cytosol] + Siroheme [extracellular] -> ADP [cytosol] + H+ [cytosol] + phosphate [cytosol] + Siroheme [cytosol]

73. succinate transport via proton symport (SUCCt2r)
   H+ [extracellular] + Succinate [extracellular] <-> H+ [cytosol] + Succinate [cytosol]
   Genes: g.26890.CDS.1625

74. sulfoacetate transport via ABC system (SULFACabc)
   ATP [cytosol] + H2O [cytosol] + sulfoacetate [extracellular] -> ADP [cytosol] + H+ [cytosol] + phosphate [cytosol] + sulfoacetate [cytosol]
   Genes: Unknown and Unknown and g.26890.CDS.1155

75. thymidine transport in via proton symport reversible (THMDt2r)
   H+ [extracellular] + Thymidine [extracellular] <-> H+ [cytosol] + Thymidine [cytosol]

76. Thiamine transport in via proton  antiport (THMt3)
   H+ [cytosol] + Thiamin [extracellular] <-> H+ [extracellular] + Thiamin [cytosol]
   Genes: Unknown

77. uridine transport in via proton symport reversible (URIt2r)
   H+ [extracellular] + Uridine [extracellular] <-> H+ [cytosol] + Uridine [cytosol]

Genes: g.26890.CDS.1114, g.26890.CDS.1299, g.26890.CDS.1218, g.26890.CDS.993, Unknown, g.26890.CDS.602, g.26890.CDS.222, g.26890.CDS.1155, g.26890.CDS.52, g.26890.CDS.674, g.26890.CDS.323, g.26890.CDS.584, g.26890.CDS.1266, g.26890.CDS.1272, g.26890.CDS.1464, g.26890.CDS.327, g.26890.CDS.501, g.26890.CDS.1719, g.26890.CDS.409, g.26890.CDS.370, g.26890.CDS.1498, g.26890.CDS.503, g.26890.CDS.96, g.26890.CDS.1380, g.26890.CDS.1625